Vitamin B6 metabolism in Clostridium sp. DSM 4029
Subsystem of 1882754.0 (lanl/friendlyNets), a genome-scale metabolic model of Clostridium sp. DSM 4029. It holds 6 reactions and 5 genes.
The model file names no subsystems; reactions are grouped by the subsystem or pathway that their identifiers have in BiGG, VMH, KEGG or MetaCyc, so a group may be only a fragment of its pathway.

reaction | equation | compartment | EC | gene rule | PMID
rxn03446_c0: O-Phospho-4-hydroxy-L-threonine phospho-lyase (adding water) | 4-(Phosphonooxy)-threonine + H2O => 4-Hydroxy-L-threonine + Phosphate | cytosol | 4.2.3.1 | WP_268060587.1 | -
rxn01396_c0: ATP:pyridoxine 5'-phosphotransferase | Pyridoxol + ATP => Pyridoxine phosphate + ADP + H+ | cytosol | 2.7.1.-, 2.7.1.35 | WP_268059405.1 | -
rxn01807_c0: ATP:pyridoxal 5'-phosphotransferase | PM + ATP => Pyridoxamine phosphate + ADP + H+ | cytosol | 2.7.1.35 | WP_268059405.1 | -
rxn05144_c0: Pyridoxal 5-phosphate synthase | L-Glutamine + Glyceraldehyde3-phosphate + D-Ribulose5-phosphate => 3 H2O + Phosphate + Pyridoxal phosphate + L-Glutamate + H+ | cytosol | - | WP_268062856.1 or WP_268062855.1 | -
rxn00123_c0: pyridoxal-5'-phosphate phosphohydrolase | Pyridoxal phosphate + H2O => Pyridoxal + Phosphate | cytosol | 3.1.3.74 | WP_268061335.1 | -
rxn00124_c0: ATP:pyridoxal 5'-phosphotransferase | ATP + Pyridoxal => ADP + Pyridoxal phosphate + H+ | cytosol | 2.7.1.35 | WP_268059405.1 | -

Genes: WP_268061335.1, WP_268059405.1, WP_268060587.1, WP_268062856.1, WP_268062855.1